Nucleotide Salvage Pathway in an organism or community that the file does not name
Subsystem of SRR9219986.asm1 (Gibbons-Lab/2021_microbiome_course_data), a genome-scale metabolic model of an organism or community that the file does not name. It holds 150 reactions and 125 genes.
The model file names no subsystems; reactions are grouped by the subsystem or pathway that their identifiers have in BiGG, VMH, KEGG or MetaCyc, so a group may be only a fragment of its pathway.

reaction | equation | compartment | EC | gene rule | PMID
23PDE2pp: 2',3'-cyclic-nucleotide phosphodiesterase (UMP) (periplasm) | 2',3'-Cyclic UMP + H2O => 3 UMP + H+ | periplasm | 3.1.4.16 | k141_55_84 | -
3NTD2pp: 3'-nucleotidase (UMP) (periplasm) | 3 UMP + H2O => Phosphate + Uridine | periplasm | 3.1.3.6 | k141_55_84 or k141_79_17 | -
23PDE4pp: 2',3'-cyclic-nucleotide phosphodiesterase (CMP) (periplasm) | 2',3'-Cyclic CMP + H2O => 3 CMP + H+ | periplasm | 3.1.4.16 | k141_55_84 | -
3NTD4pp: 3'-nucleotidase (CMP) (periplasm) | 3 CMP + H2O => Cytidine + Phosphate | periplasm | 3.1.3.6 | k141_243_29 or k141_55_84 or k141_79_17 | -
23PDE7pp: 2',3'-cyclic-nucleotide phosphodiesterase (AMP) (periplasm) | 2',3'-Cyclic AMP + H2O => 3 AMP + H+ | periplasm | 3.1.4.16 | k141_55_84 | -
3NTD7pp: 3'-nucleotidase (AMP) (periplasm) | 3 AMP + H2O => Adenosine + Phosphate | periplasm | 3.1.3.6 | k141_243_29 or k141_55_84 or k141_79_17 | -
23PDE9pp: 2',3'-cyclic-nucleotide phosphodiesterase (GMP) (periplasm) | 2',3'-Cyclic GMP + H2O => Guanosine 3 phosphate + H+ | periplasm | 3.1.4.16 | k141_55_84 | -
3NTD9pp: 3'-nucleotidase (GMP) (periplasm) | Guanosine 3 phosphate + H2O => Guanosine + Phosphate | periplasm | 3.1.3.6 | k141_55_84 or k141_79_17 | -
ADK1: Adenylate kinase | AMP + ATP <=> 2 ADP | cytosol | 2.7.4.3 | k141_49_19 | -
ADK3: Adentylate kinase (GTP) | AMP + GTP <=> ADP + GDP | cytosol | 2.7.4.10, 2.7.4.4 | k141_49_19 | -
ADNCYC: Adenylate cyclase | ATP => CAMP + Diphosphate | cytosol | 4.6.1.1 | k141_133_33 or k141_218_39 | -
PDE1: 3',5'-cyclic-nucleotide phosphodiesterase | CAMP + H2O => AMP + H+ | cytosol | 3.1.4.17, 3.1.4.53 | k141_27_37 or k141_33_34 or k141_36_81 | -
AMPN: AMP nucleosidase | AMP + H2O => Adenine + Alpha-D-Ribose 5-phosphate | cytosol | 3.2.2.4 | k141_108_22 | -
ADD: Adenine deaminase | Adenine + H2O + H+ => Hypoxanthine + Ammonium | cytosol | 3.5.4.2 | k141_133_37 | -
HXAND: Hypoxanthine dehydrogenase | H2O + Hypoxanthine + NAD+ => H+ + NADH + Xanthine | cytosol | 1.17.1.4 | k141_57_80 or k141_57_86 or k141_57_93 or k141_57_94 or k141_57_95 or (k141_57_81 and k141_57_93) or (k141_57_93 and k141_57_95) or (k141_57_94 and k141_57_95) or (k141_57_93 and k141_57_94 and k141_57_95) | -
PUNP7: Purine-nucleoside phosphorylase (Xanthosine) | Phosphate + Xanthosine <=> Alpha-D-Ribose 1-phosphate + Xanthine | cytosol | 2.4.2.-, 2.4.2.1 | k141_119_96 or k141_58_100 | -
PUNP1: Purine-nucleoside phosphorylase (Adenosine) | Adenosine + Phosphate <=> Adenine + Alpha-D-Ribose 1-phosphate | cytosol | 2.4.2.1 | k141_119_96 or k141_58_100 | -
ADPT: Adenine phosphoribosyltransferase | Adenine + 5-Phospho-alpha-D-ribose 1-diphosphate => AMP + Diphosphate | cytosol | 2.4.2.7, 2.4.2.8 | k141_119_240 or k141_49_24 | -
PUNP2: Purine-nucleoside phosphorylase (Deoxyadenosine) | Deoxyadenosine + Phosphate <=> 2-Deoxy-D-ribose 1-phosphate + Adenine | cytosol | 2.4.2.1 | k141_119_96 or k141_58_100 | -
DURIPP: Deoxyuridine phosphorylase | Deoxyuridine + Phosphate <=> 2-Deoxy-D-ribose 1-phosphate + Uracil | cytosol | 2.4.2.1, 2.4.2.2, 2.4.2.3, 2.4.2.4 | k141_119_94 or k141_119_96 or k141_58_100 or k141_82_3 | -
PUNP4: Purine-nucleoside phosphorylase (Deoxyguanosine) | Deoxyguanosine + Phosphate <=> 2-Deoxy-D-ribose 1-phosphate + Guanine | cytosol | 2.4.2.1, 2.4.2.4 | k141_119_96 or k141_58_100 | -
PUNP6: Purine-nucleoside phosphorylase (Deoxyinosine) | Deoxyinosine + Phosphate <=> 2-Deoxy-D-ribose 1-phosphate + Hypoxanthine | cytosol | 2.4.2.1, 2.4.2.4 | k141_119_96 or k141_58_100 | -
TMDPP: Thymidine phosphorylase | Phosphate + Thymidine <=> 2-Deoxy-D-ribose 1-phosphate + Thymine | cytosol | 2.4.2.2, 2.4.2.4 | k141_119_94 or k141_58_100 | -
HXPRT: Hypoxanthine phosphoribosyltransferase (Hypoxanthine) | Hypoxanthine + 5-Phospho-alpha-D-ribose 1-diphosphate => IMP + Diphosphate | cytosol | 2.4.2.8 | k141_119_240 or k141_206_30 | -
NTD11: 5'-nucleotidase (IMP) | H2O + IMP => Inosine + Phosphate | cytosol | 3.1.3.5, 3.1.3.99 | k141_147_57 or k141_243_29 or k141_49_13 or k141_77_79 | -
INSH: Inosine hydrolase | H2O + Inosine => Hypoxanthine + D-Ribose | cytosol | 3.2.2.1, 3.2.2.2, 3.2.2.8 | k141_119_146 or k141_251_92 or k141_59_116 | -
PUNP5: Purine-nucleoside phosphorylase (Inosine) | Inosine + Phosphate <=> Hypoxanthine + Alpha-D-Ribose 1-phosphate | cytosol | 2.4.2.1, 2.4.2.15 | k141_119_96 or k141_58_100 | -
PUNP3: Purine-nucleoside phosphorylase (Guanosine) | Guanosine + Phosphate <=> Guanine + Alpha-D-Ribose 1-phosphate | cytosol | 2.4.2.1, 2.4.2.15 | k141_119_96 or k141_58_100 | -
GUAD: Guanine deaminase | Guanine + H2O + H+ => Ammonium + Xanthine | cytosol | 3.5.4.3 | k141_210_56 or k141_57_78 | -
XAND: Xanthine dehydrogenase | H2O + NAD+ + Xanthine => H+ + NADH + Urate | cytosol | 1.17.1.4 | k141_57_80 or k141_57_86 or k141_57_93 or k141_57_94 or (k141_57_81 and k141_57_93) or (k141_57_93 and k141_57_95) or (k141_57_94 and k141_57_95) or (k141_57_93 and k141_57_94 and k141_57_95) | -
XPPT: Xanthine phosphoribosyltransferase | 5-Phospho-alpha-D-ribose 1-diphosphate + Xanthine => Diphosphate + Xanthosine 5'-phosphate | cytosol | 2.4.2.22, 2.4.2.8 | k141_119_240 or k141_206_30 | -
NTD10: 5'-nucleotidase (XMP) | H2O + Xanthosine 5'-phosphate => Phosphate + Xanthosine | cytosol | 3.1.3.5 | k141_243_29 or k141_49_13 or k141_55_84 or k141_77_77 or k141_77_79 | -
XTSNH: Xanthosine hydrolase | H2O + Xanthosine => D-Ribose + Xanthine | cytosol | 3.2.2.1 | k141_119_146 or k141_251_92 or k141_59_116 | -
GUAPRT: Guanine phosphoribosyltransferase | Guanine + 5-Phospho-alpha-D-ribose 1-diphosphate => GMP + Diphosphate | cytosol | 2.4.2.22, 2.4.2.7, 2.4.2.8 | k141_119_240 or k141_206_30 or k141_49_24 | -
GK1: Guanylate kinase (GMP:ATP) | ATP + GMP <=> ADP + GDP | cytosol | 2.7.4.8 | k141_143_115 | -
NTD9: 5'-nucleotidase (GMP) | GMP + H2O => Guanosine + Phosphate | cytosol | 3.1.3.5 | k141_147_57 or k141_243_29 or k141_49_13 or k141_55_84 or k141_59_103 or k141_77_77 or k141_77_79 | -
GSNK: Guanosine kinase | ATP + Guanosine => ADP + GMP + H+ | cytosol | 2.7.1.73 | k141_49_16 | -
PYNP2r: Pyrimidine-nucleoside phosphorylase (uracil) | Phosphate + Uridine <=> Alpha-D-Ribose 1-phosphate + Uracil | cytosol | 2.4.2.2, 2.4.2.3 | k141_119_94 or k141_82_3 | -
DURADx: Dihydrouracil dehydrogenase (NAD) | 5,6-dihydrouracil + NAD+ <=> H+ + NADH + Uracil | cytosol | 1.3.1.1 | k141_251_108 or k141_251_109 or (k141_251_108 and k141_251_109) | -
PYROX: Pyrimidine oxygenase | H+ + NADH + O2 + Uracil => NAD+ + Ureidoacrylate peracid | cytosol | - | k141_223_146 or (k141_223_141 and k141_223_146) | -
URACPAH: Peroxyureidoacrylate hydrolase | H2O + Ureidoacrylate peracid => Carbamate + H+ + Peroxyaminoacrylate | cytosol | 3.5.1.110 | k141_223_142 | -
CBMD: Carbamate deaminase | Carbamate + 2 H+ => CO2 + Ammonium | cytosol | 3.5.1.110, 4.2.1.104 | none (spontaneous) | -
POAACR: Peroxyaminoacrylate reductase | NADH + Peroxyaminoacrylate => 3-Aminoacrylate + H2O + NAD+ | cytosol | - | k141_223_143 | -
3AMACHYD: 3-aminoacrylate hydrolase | 3-Aminoacrylate + H2O + H+ => Malonate semialdehyde + Ammonium | cytosol | 3.5.1.- | k141_223_144 | -
UPPRT: Uracil phosphoribosyltransferase | 5-Phospho-alpha-D-ribose 1-diphosphate + Uracil => Diphosphate + UMP | cytosol | 2.4.2.9 | k141_58_12 | -
NTD2: 5'-nucleotidase (UMP) | H2O + UMP => Phosphate + Uridine | cytosol | 3.1.3.5 | k141_119_84 or k141_243_29 or k141_49_13 or k141_55_84 or k141_59_103 or k141_77_79 | -
URIK1: Uridine kinase  ATPUridine | ATP + Uridine => ADP + H+ + UMP | cytosol | 2.7.1.213, 2.7.1.48 | k141_160_39 | -
UMPK: UMP kinase | ATP + UMP <=> ADP + UDP | cytosol | 2.7.4.14, 2.7.4.22, 2.7.4.4 | k141_119_249 or k141_221_35 or k141_91_88 or (k141_221_35 and k141_91_88) | -
URIK2: Uridine kinase (GTP:Uridine) | GTP + Uridine => GDP + H+ + UMP | cytosol | 2.7.1.48 | k141_160_39 | -
INSK: Insosine kinase | ATP + Inosine => ADP + H+ + IMP | cytosol | 2.7.1.73 | k141_49_16 | -
AP4AS: Ap4A synthetase | 2 ATP + H+ => P1,P4-Bis(5'-adenosyl) tetraphosphate + Diphosphate | cytosol | 2.7.7 | k141_231_11 or k141_57_71 | -
AP4AH: Ap4A hydrolase | P1,P4-Bis(5'-adenosyl) tetraphosphate + H2O => 2 ADP + 2 H+ | cytosol | 3.6.1.41 | k141_119_167 | -
ATPHs: ATP amine hydrolysis (spontaneous) | ATP + H2O + H+ => ITP + Ammonium | cytosol | 3.5.4.17, 3.5.4.18 | none (spontaneous) | -
ADK4: Adentylate kinase (ITP) | AMP + ITP <=> ADP + IDP | cytosol | - | k141_49_19 | -
NTP10: Nucleoside-triphosphatase (ITP) | H2O + ITP => H+ + IDP + Phosphate | cytosol | 3.6.1.5 | k141_119_107 or k141_55_27 | -
NTPP9: Nucleoside triphosphate pyrophosphorylase (itp) | H2O + ITP => H+ + IMP + Diphosphate | cytosol | 3.6.1.-, 3.6.1.8, 3.6.1.9 | k141_161_84 or k141_57_6 | -
CSND: Cytosine deaminase | Cytosine + H2O + H+ => Ammonium + Uracil | cytosol | 3.5.4.1 | k141_210_56 or k141_68_35 | -
CYTK1: Cytidylate kinase (CMP) | ATP + CMP <=> ADP + CDP | cytosol | 2.7.4.14, 2.7.4.25 | k141_119_249 or k141_91_88 | -
CDPPH: CDP phosphohydrolase | CDP + H2O => CMP + H+ + Phosphate | cytosol | 3.6.1.5, 3.6.1.6 | k141_143_83 | -
NDPK3: Nucleoside-diphosphate kinase (ATP:CDP) | ATP + CDP <=> ADP + CTP | cytosol | 2.7.4.6 | k141_172_58 or k141_210_15 or k141_49_19 | -
NTP5: Nucleoside-triphosphatase (CTP) | CTP + H2O => CDP + H+ + Phosphate | cytosol | 3.6.1.15, 3.6.1.5 | k141_143_110 or k141_55_27 | -
PYK4: Pyruvate kinase(4) | CDP + H+ + Phosphoenolpyruvate => CTP + Pyruvate | cytosol | 2.7.1.40 | k141_172_239 or k141_172_58 | -
NTPP4: Nucleoside triphosphate pyrophosphorylase (ctp) | CTP + H2O => CMP + H+ + Diphosphate | cytosol | 3.6.1.65, 3.6.1.8, 3.6.1.9 | k141_161_84 or k141_172_145 | -
RNTR3: Ribonucleoside triphosphate reductase  CTP | CTP + Reduced thioredoxin => DCTP + H2O + Oxidized thioredoxin | cytosol | 1.17.4.2 | k141_218_17 or k141_55_107 or k141_75_10 | -
DCTPD: DCTP deaminase | DCTP + H2O + H+ => DUTP + Ammonium | cytosol | 3.5.4.13 | k141_160_38 | -
DUTPDP: DUTP diphosphatase | DUTP + H2O => DUMP + H+ + Diphosphate | cytosol | 3.6.1.-, 3.6.1.23, 3.6.1.9 | k141_143_106 or k141_161_84 or k141_23_5 | -
NTD1: 5'-nucleotidase (dUMP) | DUMP + H2O => Deoxyuridine + Phosphate | cytosol | 3.1.3.5, 3.1.3.89 | k141_119_84 or k141_23_44 or k141_243_29 or k141_55_84 | -
DURIK1: Deoxyuridine kinase (ATP:Deoxyuridine) | ATP + Deoxyuridine => ADP + DUMP + H+ | cytosol | 2.7.1.145, 2.7.1.21 | k141_105_53 | -
TMDS: Thymidylate synthase | DUMP + 5,10-Methylenetetrahydrofolate => 7,8-Dihydrofolate + DTMP | cytosol | 2.1.1.45 | k141_161_41 | -
DTMPK: DTMP kinase | ATP + DTMP <=> ADP + DTDP | cytosol | 2.7.4.12, 2.7.4.13, 2.7.4.9 | k141_223_63 | -
NDPK4: Nucleoside-diphosphate kinase (ATP:dTDP) | ATP + DTDP <=> ADP + DTTP | cytosol | 2.7.4.6 | k141_210_15 or k141_49_19 | -
NTPP7: Nucleoside triphosphate pyrophosphorylase (dttp) | DTTP + H2O => DTMP + H+ + Diphosphate | cytosol | 3.6.1.19, 3.6.1.9 | k141_161_84 or k141_23_5 or k141_6_35 | -
NTD5: 5'-nucleotidase (dTMP) | DTMP + H2O => Phosphate + Thymidine | cytosol | 3.1.3.35, 3.1.3.5, 3.1.3.89 | k141_119_84 or k141_23_44 or k141_243_29 or k141_55_84 or k141_77_79 | -
TMDK1: Thymidine kinase (ATP:thymidine) | ATP + Thymidine => ADP + DTMP + H+ | cytosol | 2.7.1.145, 2.7.1.21 | k141_105_53 | -
PYK6: RE2954 | DTDP + H+ + Phosphoenolpyruvate => DTTP + Pyruvate | cytosol | - | k141_172_239 | -
URIDK2r: Uridylate kinase (dUMP) | ATP + DUMP <=> ADP + DUDP | cytosol | 2.7.4.13, 2.7.4.4, 2.7.4.9 | k141_221_35 or k141_223_63 or k141_91_88 | -
NDPK6: Nucleoside-diphosphate kinase (ATP:dUDP) | ATP + DUDP <=> ADP + DUTP | cytosol | 2.7.4.6 | k141_210_15 or k141_49_19 | -
NDPK7: Nucleoside-diphosphate kinase (ATP:dCDP) | ATP + DCDP <=> ADP + DCTP | cytosol | 2.7.4.6 | k141_210_15 or k141_49_19 | -
NTPP3: Nucleoside triphosphate pyrophosphorylase (dctp) | DCTP + H2O => DCMP + H+ + Diphosphate | cytosol | 3.6.1.12, 3.6.1.65, 3.6.1.9 | k141_161_84 or k141_172_145 or k141_23_5 | -
CYTK2: Cytidylate kinase (dCMP) | ATP + DCMP <=> ADP + DCDP | cytosol | 2.7.4.13, 2.7.4.14, 2.7.4.25 | k141_91_88 | -
NTD3: 5'-nucleotidase (dCMP) | DCMP + H2O => Deoxycytidine + Phosphate | cytosol | 3.1.3.5, 3.1.3.89 | k141_23_44 or k141_243_29 or k141_55_84 or k141_77_79 | -
DCYTD: Deoxycytidine deaminase | Deoxycytidine + H2O + H+ => Deoxyuridine + Ammonium | cytosol | 3.5.4.5 | k141_251_112 | -
RNTR3c: Ribonucleoside-triphosphate reductase (CTP) (flavodoxin) | CTP + Flavodoxin (reduced) - obsolete => DCTP + Flavodoxin (oxidized) - obsolete + H2O | cytosol | - | (k141_55_107 and k141_57_66) or (k141_55_107 and k141_59_94) or (k141_55_106 and k141_55_107 and k141_57_66 and k141_77_56) or (k141_55_106 and k141_55_107 and k141_59_94 and k141_77_56) | -
RNDR3: Ribonucleoside-diphosphate reductase (CDP) | CDP + Reduced thioredoxin => DCDP + H2O + Oxidized thioredoxin | cytosol | 1.17.4.1 | k141_218_17 or k141_34_6 or (k141_218_17 and k141_251_17) or (k141_251_16 and k141_251_17) or (k141_251_17 and k141_34_6) or (k141_251_17 and k141_56_9) or (k141_75_8 and k141_75_9) or (k141_218_17 and k141_251_16 and k141_251_17) or (k141_251_16 and k141_251_17 and k141_34_6) or (k141_75_10 and k141_75_8 and k141_75_9) | -
RNDR3b: Ribonucleoside-diphosphate reductase (CDP) (glutaredoxin) | CDP + Glutaredoxin (reduced) => DCDP + Glutaredoxin (oxidized) + H2O | cytosol | - | k141_172_36 or (k141_143_79 and k141_75_8 and k141_75_9) or (k141_172_36 and k141_75_8 and k141_75_9) or (k141_223_98 and k141_75_8 and k141_75_9) or (k141_230_80 and k141_75_8 and k141_75_9) | -
DGUNC: Diguanylate cyclase | 2 GTP => Cyclic diguanosine monophosphate + 2 Diphosphate | cytosol | - | k141_160_40 or k141_172_170 or k141_172_171 or k141_172_178 or k141_172_329 or k141_223_129 or k141_244_20 or k141_247_34 or k141_247_41 or k141_247_42 or k141_27_37 or k141_27_95 or k141_36_47 or k141_36_82 or k141_79_19 | -
GTPH1: GTP diphosphohydrolase | GTP + 2 H2O => GMP + 2 H+ + 2 Phosphate | cytosol | 3.6.1.5 | k141_143_117 | -
GTPHs: GTP amine hydrolysis (spontaneous) | GTP + H2O + H+ => Ammonium + XTP | cytosol | - | none (spontaneous) | -
NTPP11: Nucleoside triphosphate pyrophosphorylase (xtp) | H2O + XTP => H+ + Diphosphate + Xanthosine 5'-phosphate | cytosol | 3.6.1.-, 3.6.1.66 | k141_161_84 or k141_57_6 | -
GUACYC: Guanylate cyclase | GTP => 3',5'-Cyclic GMP + Diphosphate | cytosol | 4.6.1.1, 4.6.1.2 | k141_119_3 or k141_159_7 or k141_27_37 or k141_27_95 or k141_36_47 | -
PDE4: 3',5'-cyclic-nucleotide phosphodiesterase | 3',5'-Cyclic GMP + H2O => GMP + H+ | cytosol | 3.1.4.17, 3.1.4.35 | k141_160_40 or k141_249_2 or k141_27_37 or k141_36_81 | -
LDGUNPD: Linear diguanylate phosphodiesterase | 5-Phosphoguanylyl(3->5)guanosine + H2O => 2 GMP + H+ | cytosol | - | k141_27_37 | -
NDP3: Nucleoside diphosphatase  GDP | GDP + H2O => GMP + H+ + Phosphate | cytosol | 3.6.1.42, 3.6.1.5, 3.6.1.6 | k141_143_83 or k141_223_5 | -
NDP7: Nucleoside diphosphatase  UDP | H2O + UDP => H+ + Phosphate + UMP | cytosol | 3.1.3.2, 3.6.1.5, 3.6.1.6, 3.6.1.9 | k141_143_83 | -
NDPK1: Nucleoside-diphosphate kinase (ATP:GDP) | ATP + GDP <=> ADP + GTP | cytosol | 2.7.4.6 | k141_172_58 or k141_210_15 or k141_49_19 | -
NDPK2: Nucleoside-diphosphate kinase (ATP:UDP) | ATP + UDP <=> ADP + UTP | cytosol | 2.7.4.6 | k141_210_15 or k141_49_19 | -
NTPP8: Nucleoside triphosphate pyrophosphorylase (utp) | H2O + UTP => H+ + Diphosphate + UMP | cytosol | 3.6.1.8, 3.6.1.9 | k141_161_84 or k141_6_35 | -
RNTR4: Ribonucleoside triphosphate reductase  UTP | Reduced thioredoxin + UTP => DUTP + H2O + Oxidized thioredoxin | cytosol | 1.17.4.2 | k141_218_17 or k141_55_107 or k141_75_10 | -
RNTR4c: Ribonucleoside-triphosphate reductase (UTP) (flavodoxin) | Flavodoxin (reduced) - obsolete + UTP => DUTP + Flavodoxin (oxidized) - obsolete + H2O | cytosol | - | (k141_55_107 and k141_57_66) or (k141_55_107 and k141_59_94) or (k141_55_106 and k141_55_107 and k141_57_66 and k141_77_56) or (k141_55_106 and k141_55_107 and k141_59_94 and k141_77_56) | -
NNATr: Nicotinate-nucleotide adenylyltransferase | ATP + H+ + Nicotinate D-ribonucleotide <=> Deamino-NAD+ + Diphosphate | cytosol | 2.7.7.1, 2.7.7.18 | k141_59_121 | -
NTD10pp: 5'-nucleotidase (XMP) | H2O + Xanthosine 5'-phosphate => Phosphate + Xanthosine | periplasm | 3.1.3.5 | k141_49_13 or k141_99_32 | -
NTD11pp: 5'-nucleotidase (IMP) | H2O + IMP => Inosine + Phosphate | periplasm | 3.1.3.5, 3.1.3.99 | k141_49_13 or k141_99_32 | -
NTD12pp: 5'-nucleotidase (dIMP) (periplasm) | DIMP C10H12N4O7P + H2O => Deoxyinosine + Phosphate | periplasm | - | k141_49_13 or k141_99_32 | -
NTD1pp: 5'-nucleotidase (dUMP) | DUMP + H2O => Deoxyuridine + Phosphate | periplasm | 3.1.3.5, 3.1.3.89 | k141_49_13 or k141_99_32 | -
NTD2pp: 5'-nucleotidase (UMP) | H2O + UMP => Phosphate + Uridine | periplasm | 3.1.3.5 | k141_49_13 or k141_79_17 or k141_99_32 | -
NTD3pp: 5'-nucleotidase (dCMP) | DCMP + H2O => Deoxycytidine + Phosphate | periplasm | 3.1.3.5, 3.1.3.89 | k141_49_13 or k141_99_32 | -
NTD4: 5'-nucleotidase (CMP) | CMP + H2O => Cytidine + Phosphate | cytosol | 3.1.3.5, 3.1.3.91 | k141_243_29 or k141_49_13 or k141_55_84 or k141_59_103 or k141_77_79 | -
CYTD: Cytidine deaminase | Cytidine + H2O + H+ => Ammonium + Uridine | cytosol | 3.5.4.5 | k141_251_112 | -
CYTDK1: ATP:cytidine 5'-phosphotransferase | ATP + Cytidine => ADP + CMP + H+ | cytosol | 2.7.1.213, 2.7.1.48 | k141_160_39 | -
CYTDK2: Cytidine kinase (GTP) | Cytidine + GTP => CMP + GDP + H+ | cytosol | 2.7.1.213, 2.7.1.48 | k141_160_39 | -
NTD4pp: 5'-nucleotidase (CMP) | CMP + H2O => Cytidine + Phosphate | periplasm | 3.1.3.5, 3.1.3.91 | k141_49_13 or k141_79_17 or k141_99_32 | -
NTD5pp: 5'-nucleotidase (dTMP) | DTMP + H2O => Phosphate + Thymidine | periplasm | 3.1.3.35, 3.1.3.5, 3.1.3.89 | k141_49_13 or k141_99_32 | -
NTD6pp: 5'-nucleotidase (dAMP) | DAMP + H2O => Deoxyadenosine + Phosphate | periplasm | 3.1.3.5, 3.1.3.89 | k141_49_13 or k141_99_32 | -
NTD7: 5'-nucleotidase (AMP) | AMP + H2O => Adenosine + Phosphate | cytosol | 3.1.3.5 | k141_147_57 or k141_243_29 or k141_49_13 or k141_55_84 or k141_59_103 or k141_77_77 or k141_77_79 | -
ADA: Adenosine deaminase | Adenosine + H2O + H+ => Inosine + Ammonium | cytosol | 3.5.4.4 | k141_172_4 or k141_210_56 | -
ADNK1: Adenosine kinase | Adenosine + ATP => ADP + AMP + H+ | cytosol | 2.7.1.20, 2.7.1.74 | k141_172_157 or k141_49_19 | -
NTD7pp: 5'-nucleotidase (AMP) | AMP + H2O => Adenosine + Phosphate | periplasm | 3.1.3.5 | k141_49_13 or k141_79_17 or k141_99_32 | -
NTD8pp: 5'-nucleotidase (dGMP) | DGMP + H2O => Deoxyguanosine + Phosphate | periplasm | 3.1.3.5, 3.1.3.89 | k141_49_13 or k141_99_32 | -
NTD9pp: 5'-nucleotidase (GMP) | GMP + H2O => Guanosine + Phosphate | periplasm | 3.1.3.5 | k141_49_13 or k141_79_17 or k141_99_32 | -
NTP3: Nucleoside-triphosphatase (GTP) | GTP + H2O => GDP + H+ + Phosphate | cytosol | 3.6.1.15, 3.6.1.5, 3.6.5.1, 3.6.5.2, 3.6.5.3, 3.6.5.4, 3.6.5.5, 3.6.5.6 | k141_119_58 or k141_143_59 or k141_147_2 or k141_243_12 or k141_251_80 or k141_55_27 or k141_55_36 or k141_57_46 or (k141_147_2 and k141_21_4 and k141_57_6) | -
NTP3pp: Nucleoside-triphosphatase (GTP) (periplasm) | GTP + H2O => GDP + H+ + Phosphate | periplasm | 3.6.1.15, 3.6.1.5, 3.6.5.1, 3.6.5.2, 3.6.5.3, 3.6.5.4, 3.6.5.5, 3.6.5.6 | k141_91_18 | -
NTPP2: Nucleoside triphosphate pyrophosphorylase (gtp) | GTP + H2O => GMP + H+ + Diphosphate | cytosol | 3.6.1.-, 3.6.1.8, 3.6.1.9 | k141_119_216 or k141_161_84 or (k141_75_8 and k141_75_9) | -
NTPP6: Nucleoside triphosphate pyrophosphorylase (atp) | ATP + H2O => AMP + H+ + Diphosphate | cytosol | 3.6.1.8, 3.6.1.9 | k141_161_84 or k141_54_4 | -
NTPTP2: Nucleoside triphosphate tripolyhydrolase | GTP + H2O => Guanosine + Inorganic triphosphate | cytosol | - | k141_221_26 | -
PYK2: Pyruvate kinase(2) | H+ + Phosphoenolpyruvate + UDP => Pyruvate + UTP | cytosol | 2.7.1.40 | k141_172_239 or k141_172_58 | -
PYK3: Pyruvate kinase(3) | GDP + H+ + Phosphoenolpyruvate => GTP + Pyruvate | cytosol | 2.7.1.40 | k141_172_239 or k141_172_58 | -
RNDR1: Ribonucleoside-diphosphate reductase (ADP) | ADP + Reduced thioredoxin => DADP + H2O + Oxidized thioredoxin | cytosol | 1.17.4.1 | k141_218_17 or k141_34_6 or (k141_218_17 and k141_251_17) or (k141_251_16 and k141_251_17) or (k141_251_17 and k141_34_6) or (k141_251_17 and k141_56_9) or (k141_75_8 and k141_75_9) or (k141_218_17 and k141_251_16 and k141_251_17) or (k141_251_16 and k141_251_17 and k141_34_6) or (k141_75_10 and k141_75_8 and k141_75_9) | -
DADK: Deoxyadenylate kinase | ATP + DAMP <=> ADP + DADP | cytosol | 2.7.4.11, 2.7.4.13, 2.7.4.3 | k141_49_19 | -
NDPK8: Nucleoside-diphosphate kinase (ATP:dADP) | ATP + DADP <=> ADP + DATP | cytosol | 2.7.4.6 | k141_210_15 or k141_49_19 | -
DATPHs: DATP amine hydrolysis (spontaneous) | DATP + H2O + H+ => DITP(4-) + Ammonium | cytosol | - | none (spontaneous) | -
NTP11: Nucleoside-triphosphatase (dITP) | DITP(4-) + H2O => DIDP; 2'-deoxyinosine-5'-diphosphate(3-) + H+ + Phosphate | cytosol | - | k141_119_107 or k141_57_6 | -
NTPP10: Nucleoside triphosphate pyrophosphorylase (ditp) | DITP(4-) + H2O => DIMP C10H12N4O7P + H+ + Diphosphate | cytosol | 3.6.1.-, 3.6.1.66 | k141_161_84 or k141_57_6 | -
NTD12: 5'-nucleotidase (dIMP) | DIMP C10H12N4O7P + H2O => Deoxyinosine + Phosphate | cytosol | - | k141_147_57 or k141_23_44 or k141_243_29 | -
NTPP5: Nucleoside triphosphate pyrophosphorylase (datp) | DATP + H2O => DAMP + H+ + Diphosphate | cytosol | 3.6.1.19, 3.6.1.9 | k141_161_84 or k141_172_250 | -
NTD6: 5'-nucleotidase (dAMP) | DAMP + H2O => Deoxyadenosine + Phosphate | cytosol | 3.1.3.5, 3.1.3.89 | k141_23_44 or k141_243_29 or k141_55_84 or k141_77_77 or k141_77_79 | -
DADA: Deoxyadenosine deaminase | Deoxyadenosine + H2O + H+ => Deoxyinosine + Ammonium | cytosol | 3.5.4.4 | k141_172_4 or k141_210_56 | -
RNDR1b: Ribonucleoside-diphosphate reductase (ADP) (glutaredoxin) | ADP + Glutaredoxin (reduced) => DADP + Glutaredoxin (oxidized) + H2O | cytosol | - | k141_172_36 or (k141_143_79 and k141_75_8 and k141_75_9) or (k141_172_36 and k141_75_8 and k141_75_9) or (k141_223_98 and k141_75_8 and k141_75_9) or (k141_230_80 and k141_75_8 and k141_75_9) | -
RNDR2: Ribonucleoside-diphosphate reductase (GDP) | GDP + Reduced thioredoxin => DGDP + H2O + Oxidized thioredoxin | cytosol | 1.17.4.1 | k141_218_17 or k141_34_6 or (k141_218_17 and k141_251_17) or (k141_251_16 and k141_251_17) or (k141_251_17 and k141_34_6) or (k141_251_17 and k141_56_9) or (k141_75_8 and k141_75_9) or (k141_218_17 and k141_251_16 and k141_251_17) or (k141_251_16 and k141_251_17 and k141_34_6) or (k141_75_10 and k141_75_8 and k141_75_9) | -
DGK1: Deoxyguanylate kinase (dGMP:ATP) | ATP + DGMP <=> ADP + DGDP | cytosol | 2.7.4.12, 2.7.4.13, 2.7.4.8 | k141_143_115 | -
NDPK5: Nucleoside-diphosphate kinase (ATP:dGDP) | ATP + DGDP <=> ADP + DGTP | cytosol | 2.7.4.6 | k141_210_15 or k141_49_19 | -
NTPP1: Nucleoside triphosphate pyrophosphorylase (dgtp) | DGTP + H2O => DGMP + H+ + Diphosphate | cytosol | 3.6.1.-, 3.6.1.19, 3.6.1.9 | k141_119_216 or k141_161_84 | -
NTD8: 5'-nucleotidase (dGMP) | DGMP + H2O => Deoxyguanosine + Phosphate | cytosol | 3.1.3.5, 3.1.3.89 | k141_147_57 or k141_23_44 or k141_243_29 or k141_55_84 or k141_77_77 or k141_77_79 | -
NTPTP1: Nucleoside triphosphate tripolyhydrolase | DGTP + H2O => Deoxyguanosine + Inorganic triphosphate | cytosol | 3.1.5.1 | k141_221_26 | -
RNDR2b: Ribonucleoside-diphosphate reductase (GDP) (glutaredoxin) | GDP + Glutaredoxin (reduced) => DGDP + Glutaredoxin (oxidized) + H2O | cytosol | - | k141_172_36 or (k141_143_79 and k141_75_8 and k141_75_9) or (k141_172_36 and k141_75_8 and k141_75_9) or (k141_223_98 and k141_75_8 and k141_75_9) or (k141_230_80 and k141_75_8 and k141_75_9) | -
RNDR4: Ribonucleoside-diphosphate reductase (UDP) | Reduced thioredoxin + UDP => DUDP + H2O + Oxidized thioredoxin | cytosol | 1.17.4.1 | k141_161_84 or k141_218_17 or k141_34_6 or (k141_218_17 and k141_251_17) or (k141_251_16 and k141_251_17) or (k141_251_17 and k141_34_6) or (k141_251_17 and k141_56_9) or (k141_75_8 and k141_75_9) or (k141_218_17 and k141_251_16 and k141_251_17) or (k141_251_16 and k141_251_17 and k141_34_6) or (k141_75_10 and k141_75_8 and k141_75_9) | -
RNDR4b: Ribonucleoside-diphosphate reductase (UDP) (glutaredoxin) | Glutaredoxin (reduced) + UDP => DUDP + Glutaredoxin (oxidized) + H2O | cytosol | - | k141_172_36 or (k141_143_79 and k141_75_8 and k141_75_9) or (k141_172_36 and k141_75_8 and k141_75_9) or (k141_223_98 and k141_75_8 and k141_75_9) or (k141_230_80 and k141_75_8 and k141_75_9) | -
RNTR1: Ribonucleoside triphosphate reductase  ATP | ATP + Reduced thioredoxin => DATP + H2O + Oxidized thioredoxin | cytosol | 1.17.4.2 | k141_218_17 or k141_55_107 or k141_75_10 | -
RNTR1c: Ribonucleoside-triphosphate reductase (ATP) (flavodoxin) | ATP + Flavodoxin (reduced) - obsolete => DATP + Flavodoxin (oxidized) - obsolete + H2O | cytosol | - | (k141_55_107 and k141_57_66) or (k141_55_107 and k141_59_94) or (k141_55_106 and k141_55_107 and k141_57_66 and k141_77_56) or (k141_55_106 and k141_55_107 and k141_59_94 and k141_77_56) | -
RNTR2: Ribonucleoside triphosphate reductase  GTP | GTP + Reduced thioredoxin => DGTP + H2O + Oxidized thioredoxin | cytosol | 1.17.4.2 | k141_218_17 or k141_55_107 or k141_75_10 | -
RNTR2c: Ribonucleoside-triphosphate reductase (GTP) (flavodoxin) | Flavodoxin (reduced) - obsolete + GTP => DGTP + Flavodoxin (oxidized) - obsolete + H2O | cytosol | - | (k141_55_107 and k141_57_66) or (k141_55_107 and k141_59_94) or (k141_55_106 and k141_55_107 and k141_57_66 and k141_77_56) or (k141_55_106 and k141_55_107 and k141_59_94 and k141_77_56) | -

Genes: k141_55_84, k141_223_144, k141_79_17, k141_243_29, k141_172_4, k141_210_56, k141_133_37, k141_49_19, k141_133_33, k141_218_39, k141_172_157, k141_119_240, k141_49_24, k141_108_22, k141_119_167, k141_231_11, k141_57_71, k141_143_83, k141_68_35, k141_251_112, k141_160_39, k141_119_249, k141_91_88, k141_160_38, k141_143_115, k141_160_40, k141_172_170, k141_172_171, k141_172_178, k141_172_329, k141_223_129, k141_244_20, k141_247_34, k141_247_41, k141_247_42, k141_27_37, k141_27_95, k141_36_47, k141_36_82, k141_79_19, k141_223_63, k141_251_108, k141_251_109, k141_105_53, k141_119_94, k141_119_96, k141_58_100, k141_82_3, k141_143_106, k141_161_84, k141_23_5, k141_49_16, k141_143_117, k141_119_3, k141_159_7, k141_57_78, k141_206_30, k141_57_80, k141_57_86, k141_57_93, k141_57_94, k141_57_95, k141_57_81, k141_119_146, k141_251_92, k141_59_116, k141_223_5, k141_172_58, k141_210_15, k141_59_121, k141_119_84, k141_23_44, k141_49_13, k141_77_77, k141_77_79, k141_99_32, k141_147_57, k141_59_103, k141_119_107, k141_55_27, k141_57_6, k141_119_58, k141_143_59, k141_147_2, k141_243_12, k141_251_80, k141_55_36, k141_57_46, k141_21_4, k141_91_18, k141_143_110, k141_119_216, k141_75_8, k141_75_9, k141_172_145, k141_172_250, k141_54_4, k141_6_35, k141_221_26, k141_33_34, k141_36_81, k141_249_2, k141_223_143, k141_172_239, k141_223_146, k141_223_141, k141_218_17, k141_34_6, k141_251_17, k141_251_16, k141_56_9, k141_75_10, k141_172_36, k141_143_79, k141_223_98, k141_230_80, k141_55_107, k141_57_66, k141_59_94, k141_55_106, k141_77_56, k141_161_41, k141_221_35, k141_58_12, k141_223_142